Bacterial chemotaxis - Aggregatibacter actinomycetemcomitans 624
KEGG pathway aact02030
Organism: Aggregatibacter actinomycetemcomitans 624 (Prokaryotes > Bacteria > other Gammaproteobacteria > Aggregatibacter)
The steps and any description are KEGG's general ones. This genome's genes are matched to them by orthology.
Class: Cellular Processes > Cell motility

Interactions and regulation (reference wiring, genes placed by orthology)
  Key: -> activation, -| inhibition, => induced expression, =| repressed expression, --- binding, -+- dissociation, ..> indirect effect, -/- lost interaction, ... state change.
  Maltose -> malE
  D-Ribose -> ACT75_09050 [rbsB]/ACT75_04830 [rbsB]
  D-Galactose -> ACT75_07820 [mglB]

Genes
  malE (ACT75_11065): sugar ABC transporter substrate-binding protein [K10108]
  ACT75_09050: D-ribose ABC transporter substrate-binding protein [K10439]
  ACT75_04830: sugar ABC transporter substrate-binding protein [K10439]
  ACT75_07820: sugar ABC transporter substrate-binding protein [K10540]
